A KEGG organism pathway
Organism: Monosiga brevicollis (Eukaryotes > Protists > other Opisthokonta > Choanoflagellates) (part 5 of 8)
Projected from a reference pathway through KEGG orthologs, so not all of it need apply to this organism.

## Further reactions
* Dihydrofolate <=> Tetrahydrofolate. Tetrahydrofolate + NADP+ <=> Dihydrofolate + NADPH + H+ (R00939, EC 1.5.1.3). Catalysed by dihydrofolate reductase: MONBRDRAFT_29079.
* (R)-2,3-Dihydroxy-3-methylbutanoate <=> 3-Methyl-2-oxobutanoic acid. (R)-2,3-Dihydroxy-3-methylbutanoate <=> 3-Methyl-2-oxobutanoic acid + H2O (R04441, EC 4.2.1.9). Catalysed by dihydroxy-acid dehydratase: MONBRDRAFT_32689.
* 3-Methyl-2-oxobutanoic acid <=> L-Valine. L-Valine + 2-Oxoglutarate <=> 3-Methyl-2-oxobutanoic acid + L-Glutamate (R01214, EC 2.6.1.42). Catalysed by branched-chain amino acid aminotransferase: MONBRDRAFT_37018.
* D-Glycerate <=> 2-Phospho-D-glycerate. D-Glycerate + ATP <=> 2-Phospho-D-glycerate + ADP (R08572, EC 2.7.1.165). Catalysed by glycerate 2-kinase: MONBRDRAFT_32121.
* L-Glutamate <=> L-Glutamyl-tRNA(Glu). tRNA(Glu) + L-Glutamate + ATP <=> L-Glutamyl-tRNA(Glu) + Diphosphate + AMP (R05578, EC 6.1.1.17). Catalysed by glutamyl-tRNA synthetase: MONBRDRAFT_17829; bifunctional glutamyl/prolyl-tRNA synthetase: MONBRDRAFT_31356.
* 5-Aminolevulinate <=> Porphobilinogen. 2 5-Aminolevulinate <=> Porphobilinogen + 2 H2O (R00036, EC 4.2.1.24). Catalysed by porphobilinogen synthase: MONBRDRAFT_26688.
* Coproporphyrinogen III <=> Protoporphyrinogen IX. Coproporphyrinogen III + Oxygen <=> Protoporphyrinogen IX + 2 CO2 + 2 H2O (R03220, EC 1.3.3.3). Catalysed by coproporphyrinogen III oxidase: MONBRDRAFT_28565.
* Protoporphyrinogen IX <=> Protoporphyrin. Protoporphyrinogen IX + 3 Oxygen <=> Protoporphyrin + 3 Hydrogen peroxide (R03222, EC 1.3.3.4). Catalysed by protoporphyrinogen/coproporphyrinogen III oxidase: MONBRDRAFT_11214.
* 2-Phosphoglycolate <=> Glycolate. 2-Phosphoglycolate + H2O <=> Glycolate + Orthophosphate (R01334, EC 3.1.3.18). Catalysed by phosphoglycolate phosphatase: MONBRDRAFT_21060.
* Glyoxylate + L-Glutamate <=> 2-Oxoglutarate + Glycine. Glycine + 2-Oxoglutarate <=> Glyoxylate + L-Glutamate (R00372, EC 2.6.1.44). Catalysed by alanine-glyoxylate transaminase / (R)-3-amino-2-methylpropionate-pyruvate transaminase: MONBRDRAFT_26129.
* Glyoxylate <=> Glycine. L-Alanine + Glyoxylate <=> Pyruvate + Glycine (R00369, EC 2.6.1.44). Catalysed by alanine-glyoxylate transaminase / (R)-3-amino-2-methylpropionate-pyruvate transaminase: MONBRDRAFT_26129.
* Malonyl-[acp] methyl ester <=> 3-Ketoglutaryl-[acp] methyl ester. Malonyl-[acp] methyl ester + Malonyl-[acyl-carrier protein] <=> 3-Ketoglutaryl-[acp] methyl ester + CO2 + Acyl-carrier protein (R10115, EC 2.3.1.179). Catalysed by 3-oxoacyl-[acyl-carrier-protein] synthase II: MONBRDRAFT_34033.
* Glutaryl-[acp] methyl ester <=> 3-Ketopimeloyl-[acp] methyl ester. Glutaryl-[acp] methyl ester + Malonyl-[acyl-carrier protein] <=> 3-Ketopimeloyl-[acp] methyl ester + CO2 + Acyl-carrier protein (R10119, EC 2.3.1.179). Catalysed by 3-oxoacyl-[acyl-carrier-protein] synthase II: MONBRDRAFT_34033.
* Uridine <=> alpha-D-Ribose 1-phosphate. Uridine + Orthophosphate <=> Uracil + alpha-D-Ribose 1-phosphate (R01876, EC 2.4.2.3). Catalysed by uridine phosphorylase: MONBRDRAFT_28739.
* GTP <=> 2,5-Diamino-6-(5-phospho-D-ribosylamino)pyrimidin-4(3H)-one. GTP + 4 H2O <=> Formate + 2,5-Diamino-6-(5-phospho-D-ribosylamino)pyrimidin-4(3H)-one + 2 Orthophosphate (R00425, EC 3.5.4.25). Catalysed by 3,4-dihydroxy 2-butanone 4-phosphate synthase / GTP cyclohydrolase II: MONBRDRAFT_13434.
* D-Ribulose 5-phosphate <=> L-3,4-Dihydroxybutan-2-one 4-phosphate. D-Ribulose 5-phosphate <=> L-3,4-Dihydroxybutan-2-one 4-phosphate + Formate (R07281, EC 4.1.99.12). Catalysed by 3,4-dihydroxy 2-butanone 4-phosphate synthase / GTP cyclohydrolase II: MONBRDRAFT_13434.
* 6,7-Dimethyl-8-(D-ribityl)lumazine <=> Riboflavin. 2 6,7-Dimethyl-8-(D-ribityl)lumazine <=> Riboflavin + 5-Amino-6-(1-D-ribitylamino)uracil (R00066, EC 2.5.1.9). Catalysed by riboflavin synthase: MONBRDRAFT_38335.
* Riboflavin <=> FMN. ATP + Riboflavin <=> ADP + FMN (R00549, EC 2.7.1.26). Catalysed by riboflavin kinase: MONBRDRAFT_26753.
* 1-Phosphatidyl-D-myo-inositol <=> (GlcNAc)1 (Ino-P)1. UDP-N-acetyl-D-glucosamine + 1-Phosphatidyl-D-myo-inositol <=> UDP + G00143 (R05916, EC 2.4.1.198). Catalysed by phosphatidylinositol N-acetylglucosaminyltransferase subunit A: MONBRDRAFT_33045.
* (GlcN)1 (Ino(acyl)-P)1 <=> (GlcN)1 (Ino(acyl)-P)1 (Man)1. Dolichyl phosphate D-mannose + G00145 <=> Dolichyl phosphate + G00146 (R05919, EC 2.4.1.-). Catalysed by GPI mannosyltransferase 1 subunit M: MONBRDRAFT_15575.
* 5-Methoxy-2-methyl-3-(all-trans-polyprenyl)benzene-1,4-diol <=> 3-Demethylubiquinol. 5-Methoxy-2-methyl-3-(all-trans-polyprenyl)benzene-1,4-diol + Reduced acceptor + Oxygen <=> 3-Demethylubiquinol + Acceptor + H2O (R12067, EC 1.14.99.60). Catalysed by 3-demethoxyubiquinol 3-hydroxylase: MONBRDRAFT_11685.
* Cob(II)yrinate a,c diamide <=> Adenosyl cobyrinate a,c diamide. 2 ATP + 2 Cob(II)yrinate a,c diamide + [Reduced NADPH---hemoprotein reductase] <=> 2 Triphosphate + 2 Adenosyl cobyrinate a,c diamide + [Oxidized NADPH---hemoprotein reductase] (R12184, EC 2.5.1.17). Catalysed by cob(I)alamin adenosyltransferase: MONBRDRAFT_38259.
* (GlcNAc)6 (Man)3 (Asn)1 <=> (GlcNAc)7 (Man)3 (Asn)1. UDP-N-acetyl-D-glucosamine + G00021 <=> UDP + G00022 (R05992, EC 2.4.1.201). Catalysed by alpha-1,3-mannosylglycoprotein beta-1,4-N-acetylglucosaminyltransferase C: MONBRDRAFT_30843.
* 5-Carboxy-2-pentenoyl-CoA <=> (3S)-3-Hydroxyadipyl-CoA. 5-Carboxy-2-pentenoyl-CoA + H2O <=> (3S)-3-Hydroxyadipyl-CoA (R06942, EC 4.2.1.17). Catalysed by enoyl-CoA hydratase: MONBRDRAFT_18132; enoyl-CoA hydratase / long-chain 3-hydroxyacyl-CoA dehydrogenase: MONBRDRAFT_10361.
* (3S)-3-Hydroxyadipyl-CoA <=> 3-Oxoadipyl-CoA. (3S)-3-Hydroxyadipyl-CoA + NAD+ <=> 3-Oxoadipyl-CoA + NADH + H+ (R06941, EC 1.1.1.35). Catalysed by 3-hydroxyacyl-CoA dehydrogenase: MONBRDRAFT_34126.
* Coproporphyrinogen III <=> Coproporphyrin III. Coproporphyrinogen III + 3 Oxygen <=> Coproporphyrin III + 3 Hydrogen peroxide (R04178, EC 1.3.3.15). Catalysed by protoporphyrinogen/coproporphyrinogen III oxidase: MONBRDRAFT_11214.
* Nicotinate D-ribonucleotide <=> Deamino-NAD+. ATP + Nicotinate D-ribonucleotide <=> Diphosphate + Deamino-NAD+ (R03005, EC 2.7.7.1, 2.7.7.18). Catalysed by nicotinamide mononucleotide adenylyltransferase: MONBRDRAFT_27368.
* (2S,3R)-3-Hydroxybutane-1,2,3-tricarboxylate <=> Succinate. (2S,3R)-3-Hydroxybutane-1,2,3-tricarboxylate <=> Pyruvate + Succinate (R00409, EC 4.1.3.30). Catalysed by methylisocitrate lyase: MONBRDRAFT_25184.
* L-Galactono-1,4-lactone <=> Ascorbate. L-Galactono-1,4-lactone + 2 Ferricytochrome c <=> Ascorbate + 2 Ferrocytochrome c + 2 H+ (R00640, EC 1.3.2.3). Catalysed by L-galactono-1,4-lactone dehydrogenase: MONBRDRAFT_38173.
* Oxaloacetate <=> L-Aspartate. L-Aspartate + 2-Oxoglutarate <=> Oxaloacetate + L-Glutamate (R00355, EC 2.6.1.1). Catalysed by aspartate aminotransferase, mitochondrial: MONBRDRAFT_21358, MONBRDRAFT_32367.
* Pyruvate <=> L-Alanine. L-Alanine + 2-Oxoglutarate <=> Pyruvate + L-Glutamate (R00258, EC 2.6.1.2). Catalysed by alanine transaminase: MONBRDRAFT_16434, MONBRDRAFT_31676.
* 3-Methyl-2-oxobutanoic acid <=> 2-Dehydropantoate. 5,10-Methylenetetrahydrofolate + 3-Methyl-2-oxobutanoic acid + H2O <=> Tetrahydrofolate + 2-Dehydropantoate (R01226, EC 2.1.2.11). Catalysed by 3-methyl-2-oxobutanoate hydroxymethyltransferase: MONBRDRAFT_1298.
* 7,8-Dihydroneopterin 3'-triphosphate <=> 6-Carboxy-5,6,7,8-tetrahydropterin. 7,8-Dihydroneopterin 3'-triphosphate + H2O <=> 6-Carboxy-5,6,7,8-tetrahydropterin + Acetaldehyde + Triphosphate (R09959, EC 4.1.2.50). Catalysed by 6-pyruvoyltetrahydropterin/6-carboxytetrahydropterin synthase: MONBRDRAFT_16767.
* Acetate <=> Acetyl-CoA. ATP + Acetate + CoA <=> AMP + Diphosphate + Acetyl-CoA (R00235, EC 6.2.1.1). Catalysed by acetyl-CoA synthetase: MONBRDRAFT_13263, MONBRDRAFT_20111.
* 5,10-Methylenetetrahydrofolate <=> 5-Methyltetrahydrofolate. 5-Methyltetrahydrofolate + NAD+ <=> 5,10-Methylenetetrahydrofolate + NADH + H+ (R07168, EC 1.5.1.54). Catalysed by methylenetetrahydrofolate reductase (NADH): MONBRDRAFT_32490.
* 2-Oxo-3-hydroxy-4-phosphobutanoate <=> O-Phospho-4-hydroxy-L-threonine. O-Phospho-4-hydroxy-L-threonine + 2-Oxoglutarate <=> 2-Oxo-3-hydroxy-4-phosphobutanoate + L-Glutamate (R05085, EC 2.6.1.52). Catalysed by phosphoserine aminotransferase: MONBRDRAFT_18531.
* Pyridoxine phosphate <=> Pyridoxal phosphate. Pyridoxine phosphate + Oxygen <=> Hydrogen peroxide + Pyridoxal phosphate (R00278, EC 1.4.3.5). Catalysed by pyridoxamine 5'-phosphate oxidase: MONBRDRAFT_7329.
* 2-trans,6-trans-Farnesal <=> Farnesoic acid. 2-trans,6-trans-Farnesal + NAD+ + H2O <=> Farnesoic acid + NADH + H+ (R08146, EC 1.2.1.3). Catalysed by aldehyde dehydrogenase (NAD+): MONBRDRAFT_27372.
* [Protein]-L-serine + UDP-N-acetyl-D-galactosamine <=> Tn antigen. UDP-N-acetyl-D-galactosamine + [Protein]-L-serine <=> UDP + Tn antigen (R05907, EC 2.4.1.41). Catalysed by polypeptide N-acetylgalactosaminyltransferase: MONBRDRAFT_23972, MONBRDRAFT_24325, MONBRDRAFT_27397, MONBRDRAFT_29400, MONBRDRAFT_29734, MONBRDRAFT_30752, MONBRDRAFT_32151, MONBRDRAFT_37866, MONBRDRAFT_38577, MONBRDRAFT_38757.
* Tn antigen <=> Thomsen-Friedenreich antigen. UDP-D-galactose + Tn antigen <=> UDP + Thomsen-Friedenreich antigen (R05908, EC 2.4.1.122). Catalysed by glycoprotein-N-acetylgalactosamine 3-beta-galactosyltransferase: MONBRDRAFT_22031, MONBRDRAFT_26713, MONBRDRAFT_28361.
* 7,8-Dihydroneopterin 3'-triphosphate <=> 6-Pyruvoyltetrahydropterin. 7,8-Dihydroneopterin 3'-triphosphate <=> 6-Pyruvoyltetrahydropterin + Triphosphate (R04286, EC 4.2.3.12). Catalysed by 6-pyruvoyltetrahydropterin/6-carboxytetrahydropterin synthase: MONBRDRAFT_16767.
* (2R)-3-Sulfolactate <=> 3-Sulfopyruvate. (2R)-3-Sulfolactate + NAD+ <=> 3-Sulfopyruvate + NADH + H+ (R07136, EC 1.1.1.37). Catalysed by malate dehydrogenase: MONBRDRAFT_15806, MONBRDRAFT_39154; malate dehydrogenase: MONBRDRAFT_38523.
* N-Acetylornithine <=> L-Ornithine. N-Acetylornithine + H2O <=> Acetate + L-Ornithine (R00669, EC 3.5.1.14). Catalysed by aminoacylase: MONBRDRAFT_32786.
* O-Phospho-L-homoserine <=> L-Threonine. O-Phospho-L-homoserine + H2O <=> L-Threonine + Orthophosphate (R01466, EC 4.2.3.1). Catalysed by threonine synthase: MONBRDRAFT_27254.
* L-Serine <=> Pyruvate. L-Serine <=> Pyruvate + Ammonia (R00220, EC 4.3.1.19). Catalysed by threonine dehydratase: MONBRDRAFT_16023.
* 3-Aminopropanal <=> beta-Alanine. 3-Aminopropanal + NAD+ + H2O <=> beta-Alanine + NADH + H+ (R00904, EC 1.2.1.3). Catalysed by aldehyde dehydrogenase (NAD+): MONBRDRAFT_27372; aldehyde dehydrogenase family 7 member A1: MONBRDRAFT_37970.
* dTDP-glucose <=> dTDP-4-oxo-6-deoxy-D-glucose. dTDP-glucose <=> dTDP-4-oxo-6-deoxy-D-glucose + H2O (R06513, EC 4.2.1.46). Catalysed by dTDP-glucose 4,6-dehydratase: MONBRDRAFT_9076.
* N-Acetyl-alpha-D-galactosamine 1-phosphate <=> UDP-N-acetyl-D-galactosamine. UTP + N-Acetyl-alpha-D-galactosamine 1-phosphate <=> Diphosphate + UDP-N-acetyl-D-galactosamine (R10183, EC 2.7.7.83). Catalysed by UDP-N-acetylglucosamine/UDP-N-acetylgalactosamine diphosphorylase: MONBRDRAFT_37533.
* S-Adenosyl-L-homocysteine <=> L-Homocysteine. S-Adenosyl-L-homocysteine + H2O <=> Adenosine + L-Homocysteine (R00192, EC 3.13.2.1). Catalysed by adenosylhomocysteinase: MONBRDRAFT_34987.
* 1D-myo-Inositol 1,3,4,5-tetrakisphosphate <=> 1D-myo-Inositol 1,3,4-trisphosphate. 1D-myo-Inositol 1,3,4,5-tetrakisphosphate + H2O <=> 1D-myo-Inositol 1,3,4-trisphosphate + Orthophosphate (R03430, EC 3.1.3.56). Catalysed by inositol polyphosphate 5-phosphatase INPP5A: MONBRDRAFT_33207.
* (S)-Malate <=> Pyruvate + CO2. (S)-Malate + NADP+ <=> Pyruvate + CO2 + NADPH + H+ (R00216, EC 1.1.1.40). Catalysed by malate dehydrogenase (oxaloacetate-decarboxylating)(NADP+): MONBRDRAFT_33221.
* D-Galacturonate <=> L-Galactonate. L-Galactonate + NADP+ <=> D-Galacturonate + NADPH + H+ (R07676, EC 1.1.1.-). Catalysed by D-galacturonate reductase: MONBRDRAFT_32677.
* D-Galacturonate <=> L-Galactonate. L-Galactonate + NAD+ <=> D-Galacturonate + NADH + H+ (R10565, EC 1.1.1.-). Catalysed by D-galacturonate reductase: MONBRDRAFT_32677.
* 2,5-Dioxopentanoate <=> 2-Oxoglutarate. 2,5-Dioxopentanoate + NADP+ + H2O <=> 2-Oxoglutarate + NADPH + H+ (R00264, EC 1.2.1.3). Catalysed by aldehyde dehydrogenase (NAD+): MONBRDRAFT_27372.
* Chorismate <=> Prephenate (R01715, EC 5.4.99.5). Catalysed by chorismate mutase: MONBRDRAFT_10005.
* Phenylpyruvate <=> L-Phenylalanine. L-Phenylalanine + 2-Oxoglutarate <=> Phenylpyruvate + L-Glutamate (R00694, EC 2.6.1.1, 2.6.1.5, 2.6.1.9). Catalysed by tyrosine aminotransferase: MONBRDRAFT_23830; histidinol-phosphate aminotransferase: MONBRDRAFT_39309; aspartate aminotransferase, mitochondrial: MONBRDRAFT_21358, MONBRDRAFT_32367.
* S-Adenosyl-L-methionine <=> 1-Aminocyclopropane-1-carboxylate. S-Adenosyl-L-methionine <=> 1-Aminocyclopropane-1-carboxylate + 5'-Methylthioadenosine (R00179, EC 4.4.1.14). Catalysed by 1-aminocyclopropane-1-carboxylate synthase 1/2/6: MONBRDRAFT_24686.
* 1D-myo-Inositol 1,3,4-trisphosphate <=> 1D-myo-Inositol 1,3,4,6-tetrakisphosphate. ATP + 1D-myo-Inositol 1,3,4-trisphosphate <=> ADP + 1D-myo-Inositol 1,3,4,6-tetrakisphosphate (R03429, EC 2.7.1.159). Catalysed by inositol-1,3,4-trisphosphate 5/6-kinase / inositol-tetrakisphosphate 1-kinase: MONBRDRAFT_33295.
* (Gal)2 (GlcA)1 (Xyl)1 (Ser)1 <=> (Gal)2 (GlcA)1 (GlcNAc)1 (Xyl)1 (Ser)1. UDP-N-acetyl-D-glucosamine + G00157 <=> UDP + G00162 (R05930, EC 2.4.1.223). Catalysed by alpha-1,4-N-acetylglucosaminyltransferase EXTL3: MONBRDRAFT_25145.
* (Gal)2 (GlcA)2 (GlcNAc)1 (Xyl)1 (Ser)1 <=> (Gal)2 (GlcA)2 (GlcNAc)2 (Xyl)1 (Ser)1. UDP-N-acetyl-D-glucosamine + G00163 <=> UDP + G00164 (R05936, EC 2.4.1.224). Catalysed by alpha-1,4-N-acetylglucosaminyltransferase EXTL3: MONBRDRAFT_25145.
* L-Glutamate 5-semialdehyde <=> L-Glutamate. L-Glutamate 5-semialdehyde + NADP+ + H2O <=> L-Glutamate + NADPH + H+ (R13148, EC 1.2.1.88). Catalysed by 1-pyrroline-5-carboxylate dehydrogenase: MONBRDRAFT_32088.
* UDP-glucuronate <=> UDP-D-xylose. UDP-glucuronate <=> UDP-D-xylose + CO2 (R01384, EC 4.1.1.35). Catalysed by UDP-glucuronate decarboxylase: MONBRDRAFT_10003.
* N-Acetyl-D-glucosamine <=> N-Acetyl-D-glucosamine 6-phosphate. ATP + N-Acetyl-D-glucosamine <=> ADP + N-Acetyl-D-glucosamine 6-phosphate (R01201, EC 2.7.1.59). Catalysed by N-acetylglucosamine kinase: MONBRDRAFT_25864.
* O-Acetyl-L-serine + Hydrogen sulfide <=> L-Cysteine. O-Acetyl-L-serine + Hydrogen sulfide <=> L-Cysteine + Acetate (R00897, EC 2.5.1.47). Catalysed by cysteine synthase: MONBRDRAFT_12054, MONBRDRAFT_28906, MONBRDRAFT_30290.
* N-Acylsphingosine <=> Glucosylceramide. UDP-glucose + N-Acylsphingosine <=> UDP + Glucosylceramide (R01497, EC 2.4.1.80). Catalysed by ceramide glucosyltransferase: MONBRDRAFT_33437.
* Hexadecanoic acid <=> Palmitoyl-CoA. ATP + Hexadecanoic acid + CoA <=> AMP + Palmitoyl-CoA + Diphosphate (R01280, EC 6.2.1.3). Catalysed by long-chain-fatty-acid---CoA ligase: MONBRDRAFT_26936, MONBRDRAFT_33146; long-chain-fatty-acid---CoA ligase: MONBRDRAFT_38583.
* Ubiquinone + NADH + H+ => Ubiquinol + NAD+. Ubiquinone + NADH + H+ + 4 H+ <=> Ubiquinol + NAD+ + 4 H+ (R11945, EC 7.1.1.2). Catalysed by NADH dehydrogenase (ubiquinone) Fe-S protein 1: MONBRDRAFT_37042; NADH dehydrogenase (ubiquinone) Fe-S protein 3: MONBRDRAFT_13368; NADH dehydrogenase (ubiquinone) Fe-S protein 7: MONBRDRAFT_38981; NADH dehydrogenase (ubiquinone) Fe-S protein 8: MONBRDRAFT_11235; NADH dehydrogenase (ubiquinone) flavoprotein 1: MONBRDRAFT_32579; NADH dehydrogenase (ubiquinone) flavoprotein 2: MONBRDRAFT_38648.
* Ubiquinone + Succinate <=> Ubiquinol + Fumarate (R13223, EC 1.3.5.1). Catalysed by succinate dehydrogenase (ubiquinone) flavoprotein subunit: MONBRDRAFT_33571; succinate dehydrogenase (ubiquinone) iron-sulfur subunit: MONBRDRAFT_33413.
* D-Ribose 5-phosphate <=> 5-Phospho-alpha-D-ribose 1-diphosphate. ATP + D-Ribose 5-phosphate <=> AMP + 5-Phospho-alpha-D-ribose 1-diphosphate (R01049, EC 2.7.6.1). Catalysed by ribose-phosphate pyrophosphokinase: MONBRDRAFT_13402, MONBRDRAFT_33328.
* (Glc)3 (GlcNAc)2 (Man)9 (PP-Dol)1 + Protein asparagine <=> Dolichyl diphosphate + (Glc)3 (GlcNAc)2 (Man)9 (Asn)1. Protein asparagine + G00008 <=> Dolichyl diphosphate + G00009 (R05976, EC 2.4.99.18). Catalysed by dolichyl-diphosphooligosaccharide---protein glycosyltransferase: MONBRDRAFT_8324.
* ADP + Orthophosphate <=> ATP + H2O. ATP + H2O <=> ADP + Orthophosphate (R00086, EC 3.6.1.5). Catalysed by apyrase: MONBRDRAFT_28117.
* D-Ribose 5-phosphate + D-Glyceraldehyde 3-phosphate + L-Glutamine <=> Pyridoxal phosphate. D-Ribose 5-phosphate + D-Glyceraldehyde 3-phosphate + L-Glutamine <=> Pyridoxal phosphate + L-Glutamate + 3 H2O + Orthophosphate (R10089, EC 4.3.3.6). Catalysed by pyridoxal 5'-phosphate synthase pdxS subunit: MONBRDRAFT_26702; pyridoxal 5'-phosphate synthase pdxT subunit: MONBRDRAFT_15918.
* Malonyl-[acyl-carrier protein] + Hexadecanoyl-[acp] <=> 3-Oxostearoyl-[acp]. Hexadecanoyl-[acp] + Malonyl-[acyl-carrier protein] <=> 3-Oxostearoyl-[acp] + Acyl-carrier protein + CO2 (R07762, EC 2.3.1.179). Catalysed by 3-oxoacyl-[acyl-carrier-protein] synthase II: MONBRDRAFT_34033.
* Hexadecanoic acid <=> Palmitoyl-CoA. Palmitoyl-CoA + H2O <=> CoA + Hexadecanoic acid (R01274, EC 3.1.2.2, 3.1.2.22). Catalysed by palmitoyl-protein thioesterase: MONBRDRAFT_29102, MONBRDRAFT_34173; acyl-coenzyme A thioesterase 7: MONBRDRAFT_1579.
* Palmitoyl-CoA + Retinol <=> CoA + Retinyl palmitate (R02367, EC 2.3.1.76). Catalysed by diacylglycerol O-acyltransferase 1: MONBRDRAFT_20830.
* Retinol <=> Retinal. Retinol + NAD+ <=> Retinal + NADH + H+ (R02124, EC 1.1.1.1). Catalysed by S-(hydroxymethyl)glutathione dehydrogenase / alcohol dehydrogenase: MONBRDRAFT_20739, MONBRDRAFT_32407.
* Links Retinol and Retinyl ester. Acyl-CoA + Retinol <=> CoA + Retinyl ester (R02366, EC 2.3.1.76). Catalysed by diacylglycerol O-acyltransferase 1: MONBRDRAFT_20830.
* 11-cis-Retinol <=> 11-cis-Retinyl palmitate. Palmitoyl-CoA + 11-cis-Retinol <=> CoA + 11-cis-Retinyl palmitate (R08381, EC 2.3.1.76). Catalysed by diacylglycerol O-acyltransferase 1: MONBRDRAFT_20830.
* Retinol <=> Retinal. Retinol + NADP+ <=> Retinal + NADPH + H+ (R08379, EC 1.1.1.300, 1.1.1.-). Catalysed by dehydrogenase/reductase SDR family member 4: MONBRDRAFT_28844.
* Malonyl-CoA <=> Very-long-chain 3-oxoacyl-CoA. Very-long-chain acyl-CoA + Malonyl-CoA <=> Very-long-chain 3-oxoacyl-CoA + CO2 + CoA (R10825, EC 2.3.1.199). Catalysed by elongation of very long chain fatty acids protein 4: MONBRDRAFT_29385, MONBRDRAFT_34287, MONBRDRAFT_34679.
* Acetoacetyl-CoA <=> Acetoacetate. Succinyl-CoA + Acetoacetate <=> Succinate + Acetoacetyl-CoA (R00410, EC 2.8.3.5). Catalysed by 3-oxoacid CoA-transferase: MONBRDRAFT_35053.
* Episterol <=> 5,7,24(28)-Ergostatrienol. Episterol + 2 Ferrocytochrome b5 + Oxygen + 2 H+ <=> 5,7,24(28)-Ergostatrienol + 2 Ferricytochrome b5 + 2 H2O (R07505). Catalysed by Delta7-sterol 5-desaturase: MONBRDRAFT_24115, MONBRDRAFT_32318, MONBRDRAFT_39006.
* 24-Methylenecholesterol <=> 24-epi-Campesterol. 24-Methylenecholesterol + NADPH + H+ <=> 24-epi-Campesterol + NADP+ (R11096, EC 1.3.1.-). Catalysed by Delta24-sterol reductase: MONBRDRAFT_27834.
* Carnosine <=> beta-Alanyl-N(pi)-methyl-L-histidine. S-Adenosyl-L-methionine + Carnosine <=> S-Adenosyl-L-homocysteine + beta-Alanyl-N(pi)-methyl-L-histidine (R02144, EC 2.1.1.22). Catalysed by carnosine N-methyltransferase: MONBRDRAFT_14285.
* beta-Alanine <=> Carnosine. Carnosine + H2O <=> beta-Alanine + L-Histidine (R01166, EC 3.4.13.18). Catalysed by cytosolic nonspecific dipeptidase: MONBRDRAFT_37652.
* Propanoyl-CoA <=> (S)-Methylmalonyl-CoA. (S)-Methylmalonyl-CoA <=> Propanoyl-CoA + CO2 (R00923, EC 4.1.1.-). Catalysed by ethylmalonyl-CoA/methylmalonyl-CoA decarboxylase: MONBRDRAFT_10298.
* Methylmalonate <=> (R)-Methylmalonyl-CoA. Methylmalonate + CoA + ATP <=> (R)-Methylmalonyl-CoA + AMP + Diphosphate (R03383, EC 6.2.1.-). Catalysed by malonyl-CoA/methylmalonyl-CoA synthetase: MONBRDRAFT_26383.
* Propanoyl-CoA <=> 2-Methylacetoacetyl-CoA. Propanoyl-CoA + Acetyl-CoA <=> CoA + 2-Methylacetoacetyl-CoA (R00927, EC 2.3.1.16). Catalysed by acetyl-CoA acyltransferase 2: MONBRDRAFT_38241; acetyl-CoA acyltransferase: MONBRDRAFT_26653; acetyl-CoA acyltransferase 1: MONBRDRAFT_36727.
* Propanoyl-CoA <=> Enzyme N6-(S-propyldihydrolipoyl)lysine. Propanoyl-CoA + Enzyme N6-(dihydrolipoyl)lysine <=> CoA + Enzyme N6-(S-propyldihydrolipoyl)lysine (R10998, EC 2.3.1.168). Catalysed by 2-oxoisovalerate dehydrogenase E2 component (dihydrolipoyl transacylase): MONBRDRAFT_12373.
* L-Glutamate <=> L-Glutamine. L-Glutamine + H2O <=> L-Glutamate + Ammonia (R00256, EC 3.5.1.2, 6.3.5.5). Catalysed by glutaminase: MONBRDRAFT_27154; carbamoyl-phosphate synthase / aspartate carbamoyltransferase / dihydroorotase: MONBRDRAFT_37518.
* 2-Oxoglutaramate <=> 2-Oxoglutarate. 2-Oxoglutaramate + H2O <=> 2-Oxoglutarate + Ammonia (R00269, EC 3.5.1.3). Catalysed by omega-amidase: MONBRDRAFT_14153.
* 2-Oxoglutarate <=> L-Glutamate. 2 L-Glutamate + NAD+ <=> L-Glutamine + 2-Oxoglutarate + NADH + H+ (R00093, EC 1.4.1.14). Catalysed by glutamate synthase (NADH): MONBRDRAFT_15256.
* L-Glutamate <=> (S)-1-Pyrroline-5-carboxylate. (S)-1-Pyrroline-5-carboxylate + NAD+ + 2 H2O <=> L-Glutamate + NADH + H+ (R00707, EC 1.2.1.88). Catalysed by 1-pyrroline-5-carboxylate dehydrogenase: MONBRDRAFT_32088.
* 2-Oxoglutarate <=> L-Glutamate. L-Glutamate + NAD+ + H2O <=> 2-Oxoglutarate + Ammonia + NADH + H+ (R00243, EC 1.4.1.2, 1.4.1.3). Catalysed by glutamate dehydrogenase (NAD(P)+): MONBRDRAFT_33746; glutamate dehydrogenase: MONBRDRAFT_17767.
* Glycine + 2-Oxoglutarate <=> Glyoxylate + L-Glutamate. Glycine + H2O + Oxygen <=> Glyoxylate + Ammonia + Hydrogen peroxide (R00366, EC 1.4.3.3). Catalysed by D-amino-acid oxidase: MONBRDRAFT_15811.
* (4R)-4-Hydroxy-2-oxoglutarate <=> L-erythro-4-Hydroxyglutamate. L-erythro-4-Hydroxyglutamate + 2-Oxoglutarate <=> (4R)-4-Hydroxy-2-oxoglutarate + L-Glutamate (R05052, EC 2.6.1.1). Catalysed by aspartate aminotransferase, mitochondrial: MONBRDRAFT_21358, MONBRDRAFT_32367.
* L-erythro-4-Hydroxyglutamate <=> L-1-Pyrroline-3-hydroxy-5-carboxylate. L-1-Pyrroline-3-hydroxy-5-carboxylate + NAD+ + 2 H2O <=> L-erythro-4-Hydroxyglutamate + NADH + H+ (R04444, EC 1.2.1.88). Catalysed by 1-pyrroline-5-carboxylate dehydrogenase: MONBRDRAFT_32088.
* L-erythro-4-Hydroxyglutamate <=> L-1-Pyrroline-3-hydroxy-5-carboxylate. L-1-Pyrroline-3-hydroxy-5-carboxylate + NADP+ + 2 H2O <=> L-erythro-4-Hydroxyglutamate + NADPH + H+ (R04445, EC 1.2.1.88). Catalysed by 1-pyrroline-5-carboxylate dehydrogenase: MONBRDRAFT_32088.
* L-erythro-4-Hydroxyglutamate <=> L-4-Hydroxyglutamate semialdehyde. L-erythro-4-Hydroxyglutamate + NADH + H+ <=> L-4-Hydroxyglutamate semialdehyde + NAD+ + H2O (R05051, EC 1.2.1.88). Catalysed by 1-pyrroline-5-carboxylate dehydrogenase: MONBRDRAFT_32088.
* Pyridoxine <=> Pyridoxine phosphate. ATP + Pyridoxine <=> ADP + Pyridoxine phosphate (R01909, EC 2.7.1.35). Catalysed by pyridoxine kinase: MONBRDRAFT_34908.
* Glycine <=> L-2-Amino-3-oxobutanoic acid. Acetyl-CoA + Glycine <=> CoA + L-2-Amino-3-oxobutanoic acid (R00371, EC 2.3.1.29). Catalysed by glycine C-acetyltransferase: MONBRDRAFT_10030.
* Acetate <=> Acetyl adenylate. ATP + Acetate <=> Diphosphate + Acetyl adenylate (R00316, EC 6.2.1.1). Catalysed by acetyl-CoA synthetase: MONBRDRAFT_13263, MONBRDRAFT_20111.
* Acetyl adenylate <=> Acetyl-CoA. Acetyl adenylate + CoA <=> AMP + Acetyl-CoA (R00236, EC 6.2.1.1). Catalysed by acetyl-CoA synthetase: MONBRDRAFT_13263, MONBRDRAFT_20111.
* Acetaldehyde <=> Acetate. Acetaldehyde + NAD+ + H2O <=> Acetate + NADH + H+ (R00710, EC 1.2.1.3). Catalysed by aldehyde dehydrogenase (NAD+): MONBRDRAFT_27372; aldehyde dehydrogenase family 7 member A1: MONBRDRAFT_37970.
* Pyruvate <=> (R)-Lactate. (R)-Lactate + 2 Ferricytochrome c <=> Pyruvate + 2 Ferrocytochrome c + 2 H+ (R00197, EC 1.1.2.4). Catalysed by D-lactate dehydrogenase (cytochrome): MONBRDRAFT_15213.
* Pyruvate <=> Acetyl-CoA. Pyruvate + CoA + NAD+ <=> Acetyl-CoA + CO2 + NADH + H+ (R00209, EC 1.2.1.104). Catalysed by pyruvate dehydrogenase E1 component subunit alpha: MONBRDRAFT_32589; pyruvate dehydrogenase E1 component subunit beta: MONBRDRAFT_12039; dihydrolipoyl dehydrogenase: MONBRDRAFT_38992; pyruvate dehydrogenase E2 component (dihydrolipoyllysine-residue acetyltransferase): MONBRDRAFT_37222.
* Pyruvate <=> (S)-Lactate. (S)-Lactate + NAD+ <=> Pyruvate + NADH + H+ (R00703, EC 1.1.1.27). Catalysed by L-lactate dehydrogenase: MONBRDRAFT_32392.
* Pyruvate <=> L-Cysteine. L-Cysteine + H2O <=> Hydrogen sulfide + Pyruvate + Ammonia (R00782, EC 4.4.1.1, 4.4.1.13). Catalysed by kynurenine---oxoglutarate transaminase / cysteine-S-conjugate beta-lyase / glutamine---phenylpyruvate transaminase: MONBRDRAFT_33534; cystathionine gamma-lyase: MONBRDRAFT_12618; cysteine-S-conjugate beta-lyase: MONBRDRAFT_6769.
* L-Cystine <=> Thiocysteine. L-Cystine + H2O <=> Pyruvate + Ammonia + Thiocysteine (R02408, EC 4.4.1.1, 4.4.1.13). Catalysed by kynurenine---oxoglutarate transaminase / cysteine-S-conjugate beta-lyase / glutamine---phenylpyruvate transaminase: MONBRDRAFT_33534; cystathionine gamma-lyase: MONBRDRAFT_12618; cysteine-S-conjugate beta-lyase: MONBRDRAFT_6769.
* L-Cysteate <=> 3-Sulfopyruvate. L-Cysteate + 2-Oxoglutarate <=> 3-Sulfopyruvate + L-Glutamate (R02433, EC 2.6.1.1). Catalysed by aspartate aminotransferase, mitochondrial: MONBRDRAFT_21358, MONBRDRAFT_32367.
* Pyruvate <=> Mercaptopyruvate. Mercaptopyruvate + Thioredoxin <=> Hydrogen sulfide + Pyruvate + Thioredoxin disulfide (R03105, EC 2.8.1.2). Catalysed by thiosulfate/3-mercaptopyruvate sulfurtransferase: MONBRDRAFT_12161.
* D-Cysteine <=> Pyruvate. D-Cysteine + H2O <=> Hydrogen sulfide + Ammonia + Pyruvate (R01874, EC 4.4.1.15). Catalysed by D-cysteine desulfhydrase: MONBRDRAFT_28193.
* 3-Sulfinylpyruvate <=> 3-Sulfino-L-alanine. 3-Sulfino-L-alanine + 2-Oxoglutarate <=> 3-Sulfinylpyruvate + L-Glutamate (R02619, EC 2.6.1.1). Catalysed by aspartate aminotransferase, mitochondrial: MONBRDRAFT_21358, MONBRDRAFT_32367.
* 3-Sulfino-L-alanine <=> L-Cysteine. L-Cysteine + Oxygen <=> 3-Sulfino-L-alanine (R00893, EC 1.13.11.20). Catalysed by cysteine dioxygenase: MONBRDRAFT_31344.
* L-Cysteine + [Enzyme]-cysteine <=> [Enzyme]-S-sulfanylcysteine. [Enzyme]-cysteine + L-Cysteine <=> [Enzyme]-S-sulfanylcysteine + L-Alanine (R07460, EC 2.8.1.7). Catalysed by cysteine desulfurase: MONBRDRAFT_38863.
* Mercaptopyruvate <=> L-Cysteine. L-Cysteine + 2-Oxoglutarate <=> Mercaptopyruvate + Glutamate (R00896, EC 2.6.1.1). Catalysed by aspartate aminotransferase, mitochondrial: MONBRDRAFT_21358, MONBRDRAFT_32367.
* Phosphoenolpyruvate <=> Pyruvate. Nucleoside triphosphate + Pyruvate <=> NDP + Phosphoenolpyruvate (R02320, EC 2.7.1.40). Catalysed by pyruvate kinase: MONBRDRAFT_14293.
* 2-Oxoglutarate <=> Succinyl-CoA. 2-Oxoglutarate + CoA + NAD+ <=> Succinyl-CoA + CO2 + NADH + H+ (R08549, EC 1.2.1.105). Catalysed by 2-oxoglutarate dehydrogenase E1 component: MONBRDRAFT_39301; dihydrolipoyl dehydrogenase: MONBRDRAFT_38992; 2-oxoglutarate dehydrogenase E2 component (dihydrolipoamide succinyltransferase): MONBRDRAFT_21129.
* D-Glutamate <=> D-Glutamine. D-Glutamine + H2O <=> D-Glutamate + Ammonia (R01579, EC 3.5.1.2). Catalysed by glutaminase: MONBRDRAFT_27154.
* trans,trans-Farnesyl diphosphate <=> Squalene. 2 trans,trans-Farnesyl diphosphate + NADPH + H+ <=> Squalene + 2 Diphosphate + NADP+ (R06223, EC 2.5.1.21). Catalysed by farnesyl-diphosphate farnesyltransferase: MONBRDRAFT_38891.
* Squalene <=> (S)-2,3-Epoxysqualene. Squalene + 2 Ferrocytochrome b5 + Oxygen + 2 H+ <=> (S)-2,3-Epoxysqualene + 2 Ferricytochrome b5 + H2O (R12355, EC 1.14.19.-). Catalysed by alternative squalene epoxidase: MONBRDRAFT_33009.
* Lanosterol <=> 4,4-Dimethyl-5alpha-cholesta-8,14,24-trien-3beta-ol. Lanosterol + 6 Reduced ferredoxin + 6 H+ + 3 Oxygen <=> 4,4-Dimethyl-5alpha-cholesta-8,14,24-trien-3beta-ol + Formate + 6 Oxidized ferredoxin + 4 H2O (R12323, EC 1.14.15.36). Catalysed by sterol 14alpha-demethylase: MONBRDRAFT_38433.
* Desmosterol <=> Cholesterol. Cholesterol + NADP+ <=> Desmosterol + H+ + NADPH (R01457, EC 1.3.1.72). Catalysed by Delta24-sterol reductase: MONBRDRAFT_27834.
* 7-Dehydrodesmosterol <=> 7-Dehydrocholesterol. 7-Dehydrodesmosterol + NADPH + H+ <=> 7-Dehydrocholesterol + NADP+ (R07507, EC 1.3.1.72). Catalysed by Delta24-sterol reductase: MONBRDRAFT_27834.
* Lathosterol <=> 5alpha-Cholesta-7,24-dien-3beta-ol. Lathosterol + NADP+ <=> 5alpha-Cholesta-7,24-dien-3beta-ol + NADPH + H+ (R05703, EC 1.3.1.72). Catalysed by Delta24-sterol reductase: MONBRDRAFT_27834.
* 2-Methylpropanoyl-CoA <=> 2-Methylprop-2-enoyl-CoA. 2-Methylpropanoyl-CoA + Acceptor <=> 2-Methylprop-2-enoyl-CoA + Reduced acceptor (R02661, EC 1.3.8.1, 1.3.8.7, 1.3.99.-). Catalysed by butyryl-CoA dehydrogenase: MONBRDRAFT_34864; acyl-CoA dehydrogenase: MONBRDRAFT_29714, MONBRDRAFT_38510; isobutyryl-CoA dehydrogenase: MONBRDRAFT_37401.
* 2-Methylprop-2-enoyl-CoA <=> (S)-3-Hydroxyisobutyryl-CoA. 2-Methylprop-2-enoyl-CoA + H2O <=> (S)-3-Hydroxyisobutyryl-CoA (R04224, EC 4.2.1.17). Catalysed by enoyl-CoA hydratase: MONBRDRAFT_18132; enoyl-CoA hydratase / long-chain 3-hydroxyacyl-CoA dehydrogenase: MONBRDRAFT_10361.

The pathway described above: Metabolic pathways - Monosiga brevicollis
KEGG pathway mbr01100
